One subsystem of Lactobacillus sakei strain RI-499 (Tjmoutinho/Lactobacillus), a genome-scale metabolic model of Latilactobacillus sakei: 3 reactions and 2 genes.
The model file names no subsystems; reactions are grouped by the subsystem or pathway that their identifiers have in BiGG, VMH, KEGG or MetaCyc, so a group may be only a fragment of its pathway.

1. glutamate racemase, EC 5.1.1.3
   L-Glutamate <=> D-Glutamate  (cytosol)
   Genes: 1599__SBML_DOT@SBML_DOT__peg_._1523

2. UDP-N-acetylmuramoyl-L-alanine:D-glutamate ligase(ADP-forming), EC 6.3.2.9
   ATP + D-Glutamate + UDP-N-acetylmuramoyl-L-alanine => ADP + Phosphate + H+ + UDP-N-acetylmuramoyl-L-alanyl-D-glutamate  (cytosol)
   Genes: 1599__SBML_DOT@SBML_DOT__peg_._1739

3. UDP-N-acetylmuramate:L-alanine ligase (ADP-forming), EC 6.3.2.8
   ATP + L-Alanine + UDP-MurNAc => ADP + Phosphate + H+ + UDP-N-acetylmuramoyl-L-alanine  (cytosol)

Subsystem: D-Glutamine and D-glutamate metabolism